Ether lipid metabolism in Shigella boydii serotype 4 (strain Sb227)
Subsystem of Path2Models BMID000000141390, a genome-scale metabolic model of Shigella boydii serotype 4 (strain Sb227). It holds 4 reactions and 1 gene.
The model assigns no subsystems; reactions are grouped by the KEGG pathway of their KEGG reaction, so a group may be only a fragment of its pathway. Arrows are two-way because the pipeline did not curate directions.

reaction | equation | compartment | EC | gene rule | PMID
Plasmanylcholine 2-acylhydrolase | 1-alkyl-sn-glycero-3-phosphocholine + fatty acid anion ⇌ 2-acyl-1-alkyl-sn-glycero-3-phosphocholine + H2O | intracellular | 3.1.1.4 | SBO_3833 | -
Acyl-CoA:1-alkyl-sn-glycero-3-phosphocholine O-acyltransferase | 1-alkyl-sn-glycero-3-phosphocholine + acyl-CoA ⇌ CoA + 2-acyl-1-alkyl-sn-glycero-3-phosphocholine | intracellular | 2.3.1.23, 2.3.1.63 | SBO_3833 | -
Plasmenylethanolamine 2-acylhydrolase | 1-(alk-1-enyl)-sn-glycero-3-phosphoethanolamine + fatty acid anion ⇌ 1-(alk-1-enyl)-2-acyl-sn-glycero-3-phosphoethanolamine + H2O | intracellular | 3.1.1.4 | SBO_3833 | -
Acyl-CoA:1-alkenylglycerophosphoethanolamine O-acyltransferase | CoA + 1-(alk-1-enyl)-2-acyl-sn-glycero-3-phosphoethanolamine ⇌ acyl-CoA + 1-(alk-1-enyl)-sn-glycero-3-phosphoethanolamine | intracellular | 2.3.1.121 | SBO_3833 | -